One subsystem of Rectum.out.p_ctg.gfa.seq.fa.len.circular.fa.058 (ParkinsonLab/ChickenGIT_modeling), a genome-scale metabolic model of an organism or community that the file does not name: 20 reactions and 3 genes.

1. ATP:D-fructose-6-phosphate 1-phosphotransferase, EC 2.7.1.11
   ATP + D-fructose-6-phosphate → H+ + ADP + D-fructose-1,6-bisphosphate  (cytosol)
   Genes: Rectum_out_p_ctg_gfa_seq_fa_len_circular_592824_593960
   KEGG R00756; MetaNetX MNXR106666

2. D-fructose-1,6-bisphosphate D-glyceraldehyde-3-phosphate-lyase (glycerone-phosphate-forming), EC 4.1.2.13, 4.1.2.7
   D-fructose-1,6-bisphosphate ⇌ Glycerone-phosphate + Glyceraldehyde3-phosphate  (cytosol)
   Genes: Rectum_out_p_ctg_gfa_seq_fa_len_circular_643354_644289
   KEGG R01068; MetaNetX MNXR99459

3. Sedoheptulose 1,7-bisphosphate D-glyceraldehyde-3-phosphate-lyase, EC 4.1.2.13, 4.1.2.7
   Sedoheptulose 1,7-bisphosphate ⇌ Glycerone-phosphate + D-Erythrose4-phosphate  (cytosol)
   Genes: Rectum_out_p_ctg_gfa_seq_fa_len_circular_643354_644289
   KEGG R01829; MetaNetX MNXR99461

4. D-Fructose 1-phosphate D-glyceraldehyde-3-phosphate-lyase, EC 4.1.2.13, 4.1.2.7
   D-fructose-1-phosphate ⇌ Glycerone-phosphate + D-Glyceraldehyde  (cytosol)
   Genes: Rectum_out_p_ctg_gfa_seq_fa_len_circular_643354_644289
   KEGG R02568; MetaNetX MNXR99460

5. beta-D-fructose-1,6-bisphosphate D-glyceraldehyde-3-phosphate-lyase (glycerone-phosphate-forming), EC 4.1.2.13, 4.1.2.7
   1,6-di-O-phosphonato-beta-D-fructofuranose ⇌ Glycerone-phosphate + Glyceraldehyde3-phosphate  (cytosol)
   Genes: Rectum_out_p_ctg_gfa_seq_fa_len_circular_643354_644289

6. CTP:D-fructose-6-phosphate 1-phosphotransferase, EC 2.7.1.11
   CTP + D-fructose-6-phosphate → H+ + CDP + D-fructose-1,6-bisphosphate  (cytosol)
   Genes: Rectum_out_p_ctg_gfa_seq_fa_len_circular_592824_593960
   KEGG R00767; MetaNetX MNXR106674

7. UTP:D-fructose-6-phosphate 1-phosphotransferase, EC 2.7.1.11
   UTP + D-fructose-6-phosphate → H+ + UDP + D-fructose-1,6-bisphosphate  (cytosol)
   Genes: Rectum_out_p_ctg_gfa_seq_fa_len_circular_592824_593960
   KEGG R00769; MetaNetX MNXR106676

8. ITP:D-fructose-6-phosphate 1-phosphotransferase, EC 2.7.1.11
   ITP + D-fructose-6-phosphate → H+ + IDP + D-fructose-1,6-bisphosphate  (cytosol)
   Genes: Rectum_out_p_ctg_gfa_seq_fa_len_circular_592824_593960
   KEGG R00770; MetaNetX MNXR106677

9. ATP:Sedoheptulose 7-phosphate 1-phosphotransferase, EC 2.7.1.11
   ATP + Sedoheptulose7-phosphate → H+ + ADP + Sedoheptulose 1,7-bisphosphate  (cytosol)
   Genes: Rectum_out_p_ctg_gfa_seq_fa_len_circular_592824_593960
   KEGG R01843; MetaNetX MNXR102510

10. CTP:Sedoheptulose 7-phosphate 1-phosphotransferase, EC 2.7.1.11
   CTP + Sedoheptulose7-phosphate → H+ + CDP + Sedoheptulose 1,7-bisphosphate  (cytosol)
   Genes: Rectum_out_p_ctg_gfa_seq_fa_len_circular_592824_593960

11. UTP:Sedoheptulose 7-phosphate 1-phosphotransferase, EC 2.7.1.11
   UTP + Sedoheptulose7-phosphate → H+ + UDP + Sedoheptulose 1,7-bisphosphate  (cytosol)
   Genes: Rectum_out_p_ctg_gfa_seq_fa_len_circular_592824_593960

12. ITP:Sedoheptulose 7-phosphate 1-phosphotransferase, EC 2.7.1.11
   ITP + Sedoheptulose7-phosphate → H+ + IDP + Sedoheptulose 1,7-bisphosphate  (cytosol)
   Genes: Rectum_out_p_ctg_gfa_seq_fa_len_circular_592824_593960

13. ATP:D-tagatose-6-phosphate 1-phosphotransferase, EC 2.7.1.11
   ATP + D-Tagatose 6-phosphate → H+ + ADP + D-Tagatose 1,6-biphosphate  (cytosol)
   Genes: Rectum_out_p_ctg_gfa_seq_fa_len_circular_290555_291463 or Rectum_out_p_ctg_gfa_seq_fa_len_circular_592824_593960
   KEGG R03236; MetaNetX MNXR102509

14. CTP:D-Tagatose 6-phosphate 1-phosphotransferase, EC 2.7.1.11
   CTP + D-Tagatose 6-phosphate → H+ + CDP + D-Tagatose 1,6-biphosphate  (cytosol)
   Genes: Rectum_out_p_ctg_gfa_seq_fa_len_circular_592824_593960
   KEGG R03237; MetaNetX MNXR108039

15. UTP:D-Tagatose 6-phosphate 1-phosphotransferase, EC 2.7.1.11
   UTP + D-Tagatose 6-phosphate → H+ + UDP + D-Tagatose 1,6-biphosphate  (cytosol)
   Genes: Rectum_out_p_ctg_gfa_seq_fa_len_circular_592824_593960
   KEGG R03238; MetaNetX MNXR108040

16. ITP:D-Tagatose 6-phosphate 1-phosphotransferase, EC 2.7.1.11
   ITP + D-Tagatose 6-phosphate → H+ + IDP + D-Tagatose 1,6-biphosphate  (cytosol)
   Genes: Rectum_out_p_ctg_gfa_seq_fa_len_circular_592824_593960
   KEGG R03239; MetaNetX MNXR108041

17. CTP:D-fructose-6-phosphate 1-phosphotransferase, EC 2.7.1.11
   CTP + 6-O-phosphonato-beta-D-fructofuranose → H+ + CDP + 1,6-di-O-phosphonato-beta-D-fructofuranose  (cytosol)
   Genes: Rectum_out_p_ctg_gfa_seq_fa_len_circular_592824_593960

18. UTP:D-fructose-6-phosphate 1-phosphotransferase, EC 2.7.1.11
   UTP + 6-O-phosphonato-beta-D-fructofuranose → H+ + UDP + 1,6-di-O-phosphonato-beta-D-fructofuranose  (cytosol)
   Genes: Rectum_out_p_ctg_gfa_seq_fa_len_circular_592824_593960

19. ITP:D-fructose-6-phosphate 1-phosphotransferase, EC 2.7.1.11
   ITP + 6-O-phosphonato-beta-D-fructofuranose → H+ + IDP + 1,6-di-O-phosphonato-beta-D-fructofuranose  (cytosol)
   Genes: Rectum_out_p_ctg_gfa_seq_fa_len_circular_592824_593960

20. ATP:D-fructose-6-phosphate 1-phosphotransferase, EC 2.7.1.11
   ATP + 6-O-phosphonato-beta-D-fructofuranose → H+ + ADP + 1,6-di-O-phosphonato-beta-D-fructofuranose  (cytosol)
   Genes: Rectum_out_p_ctg_gfa_seq_fa_len_circular_592824_593960

Genes: Rectum_out_p_ctg_gfa_seq_fa_len_circular_592824_593960, Rectum_out_p_ctg_gfa_seq_fa_len_circular_643354_644289, Rectum_out_p_ctg_gfa_seq_fa_len_circular_290555_291463

Subsystem: formaldehyde assimilation II (assimilatory RuMP Cycle)